A KEGG organism pathway
Organism: Glutamicibacter protophormiae (Prokaryotes > Bacteria > Actinomycetota > Glutamicibacter)
Genes are placed on KEGG's reference pathway by orthology. The organism may not use every step.
Only part of this genome's gene assignments is listed here.

## Reaction sequence 1
Step 1: ADP => dADP. dADP + Thioredoxin disulfide + H2O <=> Thioredoxin + ADP (R02017, EC 1.17.4.1). Catalysed by ribonucleoside-diphosphate reductase alpha chain: nrdE (JQN66_09265); ribonucleoside-diphosphate reductase beta chain: nrdF (JQN66_09260).
Step 2: dADP <=> dATP. ATP + dADP <=> ADP + dATP (R01137, EC 2.7.4.6). Catalysed by nucleoside-diphosphate kinase: ndk (JQN66_09510).
Step 3: New starting compound: GDP => dGDP. dGDP + Thioredoxin disulfide + H2O <=> GDP + Thioredoxin (R02019, EC 1.17.4.1). Catalysed by ribonucleoside-diphosphate reductase alpha chain: nrdE; ribonucleoside-diphosphate reductase beta chain: nrdF.
Step 4: dGDP <=> dGTP. ATP + dGDP <=> ADP + dGTP (R01857, EC 2.7.4.6). Catalysed by nucleoside-diphosphate kinase: ndk.
Step 5: New starting compound: CDP => dCDP. dCDP + Thioredoxin disulfide + H2O <=> Thioredoxin + CDP (R02024, EC 1.17.4.1). Catalysed by ribonucleoside-diphosphate reductase alpha chain: nrdE; ribonucleoside-diphosphate reductase beta chain: nrdF.
Step 6: dCDP <=> dCTP. ATP + dCDP <=> ADP + dCTP (R02326, EC 2.7.4.6). Catalysed by nucleoside-diphosphate kinase: ndk.
Step 7: New starting compound: UDP <=> dUDP. dUDP + Thioredoxin disulfide + H2O <=> Thioredoxin + UDP (R02018, EC 1.17.4.1). Catalysed by ribonucleoside-diphosphate reductase alpha chain: nrdE; ribonucleoside-diphosphate reductase beta chain: nrdF.
Step 8: dUDP <=> dUTP. ATP + dUDP <=> ADP + dUTP (R02331, EC 2.7.4.6). Catalysed by nucleoside-diphosphate kinase: ndk.

## Reaction sequence 2
Step 1: UDP <=> dUDP. Reaction R02018 (nrdE, nrdF), as in step 7 of reaction sequence 1.
Step 2: dUDP <=> dUTP. Reaction R02331 (ndk), as in step 8 of reaction sequence 1.
Step 3: dUTP => dUMP. dUTP + H2O <=> dUMP + Diphosphate (R02100, EC 3.6.1.23). Catalysed by dUTP diphosphatase: dut (JQN66_10580).
Step 4: dUMP => dTMP. dUMP + 5,10-Methylenetetrahydrofolate <=> Dihydrofolate + dTMP (R02101, EC 2.1.1.45). Catalysed by thymidylate synthase: JQN66_12225. Alternatively: 5,10-Methylenetetrahydrofolate + dUMP + NADPH + H+ <=> Tetrahydrofolate + dTMP + NADP+ (R06613, EC 2.1.1.148). Catalysed by thymidylate synthase (FAD): thyX (JQN66_02575).
Step 5: dTMP => dTDP. ATP + dTMP <=> ADP + dTDP (R02094, EC 2.7.4.9). Catalysed by dTMP kinase: JQN66_01735, JQN66_02810.
Step 6: dTDP <=> dTTP. ATP + dTDP <=> ADP + dTTP (R02093, EC 2.7.4.6). Catalysed by nucleoside-diphosphate kinase: ndk.

## Reaction sequence 3
Step 1: IMP => Xanthosine 5'-phosphate. IMP + NAD+ + H2O <=> Xanthosine 5'-phosphate + NADH + H+ (R01130, EC 1.1.1.205). Catalysed by IMP dehydrogenase: JQN66_11735, guaB (JQN66_11770).
Step 2: Xanthosine 5'-phosphate => GMP. ATP + Xanthosine 5'-phosphate + Ammonia <=> AMP + Diphosphate + GMP (R01230, EC 6.3.5.2). Catalysed by GMP synthase (glutamine-hydrolysing): guaA (JQN66_11720). Alternatively: ATP + Xanthosine 5'-phosphate + L-Glutamine + H2O <=> AMP + Diphosphate + GMP + L-Glutamate (R01231, EC 6.3.5.2). Catalysed by GMP synthase (glutamine-hydrolysing): guaA.
Step 3: GMP <=> GDP. ATP + GMP <=> ADP + GDP (R00332, EC 2.7.4.8). Catalysed by guanylate kinase: gmk (JQN66_08775).
Step 4: GDP <=> GTP. ATP + GDP <=> ADP + GTP (R00330, EC 2.7.4.6). Catalysed by nucleoside-diphosphate kinase: ndk.

## Reaction sequence 4
Step 1: UMP <=> UDP. ATP + UMP <=> ADP + UDP (R00158, EC 2.7.4.22). Catalysed by uridylate kinase: JQN66_04925.
Step 2: UDP <=> UTP. ATP + UDP <=> ADP + UTP (R00156, EC 2.7.4.6). Catalysed by nucleoside-diphosphate kinase: ndk.
Step 3: UTP => CTP. ATP + UTP + Ammonia <=> ADP + Orthophosphate + CTP (R00571, EC 6.3.4.2). Catalysed by CTP synthase: JQN66_05955. Alternatively: ATP + UTP + L-Glutamine + H2O <=> ADP + Orthophosphate + CTP + L-Glutamate (R00573, EC 6.3.4.2). Catalysed by CTP synthase: JQN66_05955.
Step 4: CTP <=> CDP. ATP + CDP <=> ADP + CTP (R00570, EC 2.7.4.6). Catalysed by nucleoside-diphosphate kinase: ndk.

## Reaction sequence 5 (genes listed for only part of it)
Step 1: AMP => IMP. Reaction R00181.
Step 2: IMP => Inosine. IMP + H2O <=> Inosine + Orthophosphate (R01126, EC 3.1.3.5). Catalysed by 5'-nucleotidase: JQN66_01485; 5'-nucleotidase: JQN66_01070.
Step 3: From the substrate of step 1: AMP => Adenosine. AMP + H2O <=> Adenosine + Orthophosphate (R00183, EC 3.1.3.5). Catalysed by 5'-nucleotidase: JQN66_01485; 5'-nucleotidase: JQN66_01070.
Step 4: Adenosine => Inosine. Adenosine + H2O <=> Inosine + Ammonia (R01560, EC 3.5.4.4). Catalysed by adenosine deaminase: JQN66_03875; purine-nucleoside/S-methyl-5'-thioadenosine phosphorylase / adenosine deaminase: JQN66_10810.
Step 5: Inosine <=> Hypoxanthine. Inosine + Orthophosphate <=> Hypoxanthine + alpha-D-Ribose 1-phosphate (R01863, EC 2.4.2.1). Catalysed by purine-nucleoside phosphorylase: JQN66_04330; purine-nucleoside/S-methyl-5'-thioadenosine phosphorylase / adenosine deaminase: JQN66_10810.
Step 6: Hypoxanthine => Xanthine. Hypoxanthine + NAD+ + H2O <=> Xanthine + NADH + H+ (R01768, EC 1.17.1.4). Catalysed by xanthine dehydrogenase small subunit: JQN66_14850; xanthine dehydrogenase large subunit: xdhB (JQN66_14845).
Step 7: Xanthine => Urate. Xanthine + NAD+ + H2O <=> Urate + NADH + H+ (R02103, EC 1.17.1.4). Catalysed by xanthine dehydrogenase small subunit: JQN66_14850; xanthine dehydrogenase large subunit: xdhB.

## Reaction sequence 6
Step 1: IMP => N6-(1,2-Dicarboxyethyl)-AMP. GTP + IMP + L-Aspartate <=> GDP + Orthophosphate + N6-(1,2-Dicarboxyethyl)-AMP (R01135, EC 6.3.4.4). Catalysed by adenylosuccinate synthase: JQN66_01225.
Step 2: N6-(1,2-Dicarboxyethyl)-AMP => AMP. N6-(1,2-Dicarboxyethyl)-AMP <=> Fumarate + AMP (R01083, EC 4.3.2.2). Catalysed by adenylosuccinate lyase: purB (JQN66_14730).
Step 3: AMP <=> ADP. ATP + AMP <=> 2 ADP (R00127, EC 2.7.4.3). Catalysed by adenylate kinase: JQN66_11935.
Step 4: ADP <=> ATP. ATP + NDP <=> ADP + Nucleoside triphosphate (R00331, EC 2.7.4.6). Catalysed by nucleoside-diphosphate kinase: ndk.

## Reaction sequence 7
Step 1: GMP => Guanosine. GMP + H2O <=> Guanosine + Orthophosphate (R01227, EC 3.1.3.5). Catalysed by 5'-nucleotidase: JQN66_01485; 5'-nucleotidase: JQN66_01070.
Step 2: Guanosine <=> Guanine. Guanosine + Orthophosphate <=> Guanine + alpha-D-Ribose 1-phosphate (R02147, EC 2.4.2.1). Catalysed by purine-nucleoside phosphorylase: JQN66_04330; purine-nucleoside/S-methyl-5'-thioadenosine phosphorylase / adenosine deaminase: JQN66_10810.
Step 3: Guanine => Xanthine. Guanine + H2O <=> Xanthine + Ammonia (R01676, EC 3.5.4.3). Catalysed by guanine deaminase: JQN66_10735.
Step 4: Xanthine => Urate. Reaction R02103 (JQN66_14850, xdhB), as in step 7 of reaction sequence 5.

## Further reactions
* Adenine <=> AMP. AMP + Diphosphate <=> Adenine + 5-Phospho-alpha-D-ribose 1-diphosphate (R00190, EC 2.4.2.7). Catalysed by adenine phosphoribosyltransferase: JQN66_05890.
* Hypoxanthine => IMP. IMP + Diphosphate <=> Hypoxanthine + 5-Phospho-alpha-D-ribose 1-diphosphate (R01132, EC 2.4.2.8). Catalysed by hypoxanthine phosphoribosyltransferase: hpt (JQN66_00430).
* dGTP => Deoxyguanosine. dGTP + H2O <=> Deoxyguanosine + Triphosphate (R01856, EC 3.1.5.1). Catalysed by dGTPase: dgt (JQN66_03525), JQN66_04810.
* dGMP => Deoxyguanosine. dGMP + H2O <=> Deoxyguanosine + Orthophosphate (R01968, EC 3.1.3.5). Catalysed by 5'-nucleotidase: JQN66_01485; 5'-nucleotidase: JQN66_01070.
* Deoxyguanosine <=> Guanine. Deoxyguanosine + Orthophosphate <=> Guanine + 2-Deoxy-D-ribose 1-phosphate (R01969, EC 2.4.2.1). Catalysed by purine-nucleoside phosphorylase: JQN66_04330.
* Guanine => GMP. GMP + Diphosphate <=> Guanine + 5-Phospho-alpha-D-ribose 1-diphosphate (R01229, EC 2.4.2.8). Catalysed by hypoxanthine phosphoribosyltransferase: hpt.
* dGMP <=> dGDP. ATP + dGMP <=> ADP + dGDP (R02090, EC 2.7.4.8). Catalysed by guanylate kinase: gmk.
* Uracil => UMP. UMP + Diphosphate <=> Uracil + 5-Phospho-alpha-D-ribose 1-diphosphate (R00966, EC 2.4.2.9). Catalysed by uracil phosphoribosyltransferase: upp (JQN66_02310); pyrimidine operon attenuation protein / uracil phosphoribosyltransferase: pyrR (JQN66_08815).
* UMP => Uridine. UMP + H2O <=> Uridine + Orthophosphate (R00963, EC 3.1.3.5). Catalysed by 5'-nucleotidase: JQN66_01485; 5'-nucleotidase: JQN66_01070.
* Uridine => Uracil. Uridine + H2O <=> Uracil + D-Ribose (R01080, EC 3.2.2.3). Catalysed by inosine/uridine nucleosidase: JQN66_00190.
* CMP => Cytidine. CMP + H2O <=> Cytidine + Orthophosphate (R00511, EC 3.1.3.5). Catalysed by 5'-nucleotidase: JQN66_01485; 5'-nucleotidase: JQN66_01070.
* CMP <=> CDP. ATP + CMP <=> ADP + CDP (R00512, EC 2.7.4.25). Catalysed by CMP/dCMP kinase: cmk (JQN66_06070).
* Cytidine => Uridine. Cytidine + H2O <=> Uridine + Ammonia (R01878, EC 3.5.4.5). Catalysed by cytidine deaminase: JQN66_03860.
* dUMP => dUDP. ATP + dUMP <=> ADP + dUDP (R02098, EC 2.7.4.9). Catalysed by dTMP kinase: JQN66_01735, JQN66_02810.
* dUMP => Deoxyuridine. dUMP + H2O <=> Deoxyuridine + Orthophosphate (R02102, EC 3.1.3.5). Catalysed by 5'-nucleotidase: JQN66_01485; 5'-nucleotidase: JQN66_01070.
* Deoxyuridine => dUMP. ATP + Deoxyuridine <=> ADP + dUMP (R02099, EC 2.7.1.21). Catalysed by thymidine kinase: JQN66_01140.
* dCMP => Deoxycytidine. dCMP + H2O <=> Deoxycytidine + Orthophosphate (R01664, EC 3.1.3.5). Catalysed by 5'-nucleotidase: JQN66_01485; 5'-nucleotidase: JQN66_01070.
* dCMP <=> dCDP. ATP + dCMP <=> ADP + dCDP (R01665, EC 2.7.4.25). Catalysed by CMP/dCMP kinase: cmk.
* Deoxycytidine => Deoxyuridine. Deoxycytidine + H2O <=> Deoxyuridine + Ammonia (R02485, EC 3.5.4.5). Catalysed by cytidine deaminase: JQN66_03860.
* dCTP => dUTP. dCTP + H2O <=> dUTP + Ammonia (R02325, EC 3.5.4.13). Catalysed by dCTP deaminase: JQN66_13095.
* dTMP => Thymidine. dTMP + H2O <=> Thymidine + Orthophosphate (R01569, EC 3.1.3.5). Catalysed by 5'-nucleotidase: JQN66_01485; 5'-nucleotidase: JQN66_01070.
* Thymidine => dTMP. ATP + Thymidine <=> ADP + dTMP (R01567, EC 2.7.1.21). Catalysed by thymidine kinase: JQN66_01140.
* Thymidine <=> Thymine. Thymidine + Orthophosphate <=> Thymine + 2-Deoxy-D-ribose 1-phosphate (R01570, EC 2.4.2.4). Catalysed by thymidine phosphorylase: JQN66_03865.
* dTTP => dTMP. dTTP + H2O <=> dTMP + Diphosphate (R11323, EC 3.6.1.-). Catalysed by nucleoside triphosphate pyrophosphatase: maf (JQN66_04380).
* Inosine => Hypoxanthine. Inosine + H2O <=> Hypoxanthine + D-Ribose (R01770, EC 3.2.2.1, 3.2.2.2). Catalysed by purine nucleosidase: JQN66_15745; inosine/uridine nucleosidase: JQN66_00190.
* Adenosine => Adenine. Adenosine + H2O <=> Adenine + D-Ribose (R01245, EC 3.2.2.1). Catalysed by purine nucleosidase: JQN66_15745.
* Adenosine <=> Adenine. Adenosine + Orthophosphate <=> Adenine + alpha-D-Ribose 1-phosphate (R01561, EC 2.4.2.1). Catalysed by purine-nucleoside phosphorylase: JQN66_04330; purine-nucleoside/S-methyl-5'-thioadenosine phosphorylase / adenosine deaminase: JQN66_10810.
* Xanthine => Xanthosine 5'-phosphate. Xanthosine 5'-phosphate + Diphosphate <=> Xanthine + 5-Phospho-alpha-D-ribose 1-diphosphate (R02142, EC 2.4.2.8). Catalysed by hypoxanthine phosphoribosyltransferase: hpt.
* Xanthosine 5'-phosphate => Xanthosine. Xanthosine 5'-phosphate + H2O <=> Xanthosine + Orthophosphate (R02719, EC 3.1.3.5). Catalysed by 5'-nucleotidase: JQN66_01485; 5'-nucleotidase: JQN66_01070.
* Xanthosine => Xanthine. Xanthosine + H2O <=> Xanthine + D-Ribose (R02143, EC 3.2.2.1). Catalysed by purine nucleosidase: JQN66_15745.
* Xanthosine <=> Xanthine. Xanthosine + Orthophosphate <=> Xanthine + alpha-D-Ribose 1-phosphate (R02297, EC 2.4.2.1). Catalysed by purine-nucleoside phosphorylase: JQN66_04330.
* UTP => UMP. UTP + H2O <=> UMP + Diphosphate (R00662, EC 3.6.1.-). Catalysed by nucleoside triphosphate pyrophosphatase: maf.
* CTP => CMP. CTP + H2O <=> CMP + Diphosphate (R00515, EC 3.6.1.-). Catalysed by nucleoside triphosphate pyrophosphatase: maf.
* Guanosine => Guanine. Guanosine + H2O <=> Guanine + D-Ribose (R01677, EC 3.2.2.1). Catalysed by purine nucleosidase: JQN66_15745.
* XTP => Xanthosine 5'-phosphate. XTP + H2O <=> Xanthosine 5'-phosphate + Diphosphate (R02720, EC 3.6.1.66). Catalysed by XTP/dITP diphosphohydrolase: rdgB (JQN66_06710).
* dIDP <=> dITP. ATP + dIDP <=> ADP + dITP (R03530, EC 2.7.4.6). Catalysed by nucleoside-diphosphate kinase: ndk.
* dITP => 2'-Deoxyinosine 5'-phosphate. dITP + H2O <=> 2'-Deoxyinosine 5'-phosphate + Diphosphate (R03531, EC 3.6.1.66). Catalysed by XTP/dITP diphosphohydrolase: rdgB.
* 2'-Deoxyinosine 5'-phosphate => Deoxyinosine. 2'-Deoxyinosine 5'-phosphate + H2O <=> Deoxyinosine + Orthophosphate (R12958, EC 3.1.3.5). Catalysed by 5'-nucleotidase: JQN66_01485; 5'-nucleotidase: JQN66_01070.
* Deoxyinosine <=> Hypoxanthine. Deoxyinosine + Orthophosphate <=> Hypoxanthine + 2-Deoxy-D-ribose 1-phosphate (R02748, EC 2.4.2.1). Catalysed by purine-nucleoside phosphorylase: JQN66_04330.
* IDP <=> ITP. ATP + IDP <=> ADP + ITP (R00722, EC 2.7.4.6). Catalysed by nucleoside-diphosphate kinase: ndk.
* dAMP <=> dADP. ATP + dAMP <=> ADP + dADP (R01547, EC 2.7.4.3). Catalysed by adenylate kinase: JQN66_11935.
* dAMP => Deoxyadenosine. dAMP + H2O <=> Deoxyadenosine + Orthophosphate (R02088, EC 3.1.3.5). Catalysed by 5'-nucleotidase: JQN66_01485; 5'-nucleotidase: JQN66_01070.
* Deoxyadenosine => Deoxyinosine. Deoxyadenosine + H2O <=> Deoxyinosine + Ammonia (R02556, EC 3.5.4.4). Catalysed by adenosine deaminase: JQN66_03875.
* Deoxyadenosine <=> Adenine. Deoxyadenosine + Orthophosphate <=> Adenine + 2-Deoxy-D-ribose 1-phosphate (R02557, EC 2.4.2.1). Catalysed by purine-nucleoside phosphorylase: JQN66_04330.

This pathway is Nucleotide metabolism - Glutamicibacter protophormiae.
KEGG pathway gpr01232
Class: Pathway map

## Modules complete in this genome
* Adenine ribonucleotide biosynthesis, IMP => ADP,ATP (M00049)
* Guanine ribonucleotide biosynthesis, IMP => GDP,GTP (M00050)
* Pyrimidine ribonucleotide biosynthesis, UMP => UDP/UTP,CDP/CTP (M00052)
* Deoxyribonucleotide biosynthesis, ADP/GDP/CDP/UDP => dATP/dGTP/dCTP/dUTP (M00053)
* Pyrimidine deoxyribonucleotide biosynthesis, UDP => dTTP (M00938)
* Guanine ribonucleotide degradation, GMP => Urate (M00959)
* Adenine ribonucleotide degradation, AMP => Urate (M00958)
